# Drug metabolism - other enzymes - Vibrio sp. MA40-2
KEGG pathway via00983
Organism: Vibrio sp. MA40-2
Genes are placed on KEGG's reference pathway by orthology. The organism may not use every step.
Only part of this genome's gene assignments is listed here.
Class: Metabolism > Xenobiotics biodegradation and metabolism

[Reactions]
  Doxifluridine (JP19/INN) => Fluorouracil (JP19/USP/INN). 5'-Deoxy-5-fluorouridine + Orthophosphate <=> 5-FU + 5-Deoxyribose-1-phosphate (R08222, EC 2.4.2.4). Catalysed by thymidine phosphorylase: deoA (ACLKML_14865).
  Fluorouracil (JP19/USP/INN) <=> 5-Fluorouridine. 5-FU + alpha-D-Ribose 1-phosphate <=> 5-Fluorouridine + Orthophosphate (R08229, EC 2.4.2.3). Catalysed by uridine phosphorylase: udp (ACLKML_20115).
  5-Fluorouridine => 5-Fluorouridine monophosphate. 5-Fluorouridine + ATP <=> 5-Fluorouridine monophosphate + ADP (R08232, EC 2.7.1.48). Catalysed by uridine kinase: udk (ACLKML_16330).
  Fluorouracil (JP19/USP/INN) <=> Floxuridine (USP/INN). 5-FU + 2-Deoxy-D-ribose 1-phosphate <=> 5-Fluorodeoxyuridine + Orthophosphate (R08230, EC 2.4.2.4). Catalysed by thymidine phosphorylase: deoA.
  6-Methylmercaptopurine => 6-Methylthiopurine 5'-monophosphate ribonucleotide. 6-Methylmercaptopurine + 5-Phospho-alpha-D-ribose 1-diphosphate <=> 6-Methylthiopurine 5'-monophosphate ribonucleotide + Diphosphate (R08238, EC 2.4.2.8). Catalysed by hypoxanthine phosphoribosyltransferase: hpt (ACLKML_14425).
  Mercaptopurine (INN) => 6-Thioinosine-5'-monophosphate. 6-Mercaptopurine + 5-Phospho-alpha-D-ribose 1-diphosphate <=> 6-Thioinosine-5'-monophosphate + Diphosphate (R08237, EC 2.4.2.8). Catalysed by hypoxanthine phosphoribosyltransferase: hpt.
  6-Thioxanthine 5'-monophosphate => 6-Thioguanosine monophosphate. 6-Thioxanthine 5'-monophosphate + ATP + L-Glutamine + H2O <=> 6-Thioguanosine monophosphate + AMP + Diphosphate + L-Glutamate (R08244, EC 6.3.5.2). Catalysed by GMP synthase (glutamine-hydrolysing): guaA (ACLKML_09110).
  Tioguanine (INN) => 6-Thioguanosine monophosphate. Thioguanine + 5-Phospho-alpha-D-ribose 1-diphosphate <=> 6-Thioguanosine monophosphate + Diphosphate (R08245, EC 2.4.2.8). Catalysed by hypoxanthine phosphoribosyltransferase: hpt.
